blankName (saracardoso/Metabolic_Models): Vitamin E metabolism
Organism: Homo sapiens
45 reactions and 55 genes.

1. MAR06426, EC 1.14.13.30
   alpha-tocotrienol + H+ + NADPH + O2 => 13-hydroxy-alpha-tocotrienol + H2O + NADP+  (cytosol)
   Genes: CYP4F11 or CYP4F22 or CYP4F2 or CYP4F8 or CYP4F3
   Evidence: PMID 11997390, 10191290, 12368403, 11997390, 10191290, 12368403

2. MAR06428, EC 1.14.13.30
   13-hydroxy-alpha-tocotrienol + H+ + 2 NADPH + 2 O2 => 13-carboxy-alpha-tocotrienol + 3 H2O + 2 NADP+  (cytosol)
   Genes: CYP4F11 or CYP4F22 or CYP4F2 or CYP4F8 or CYP4F3
   Evidence: PMID 10191290, 11997390, 12368403, 11997390, 12368403, 10191290

3. MAR06427, EC 1.14.13.30
   alpha-tocotrienol + H+ + NADPH + O2 => 13-hydroxy-alpha-tocotrienol + H2O + NADP+  (endoplasmic reticulum)
   Genes: CYP4F11 or CYP4F22 or CYP4F2 or CYP4F8 or CYP4F3
   Evidence: PMID 11997390, 10191290, 12368403, 11997390, 10191290, 12368403 Closed in the default model.

4. MAR06429, EC 1.14.13.30
   13-hydroxy-alpha-tocotrienol + H+ + 2 NADPH + 2 O2 => 13-carboxy-alpha-tocotrienol + 3 H2O + 2 NADP+  (endoplasmic reticulum)
   Genes: CYP4F11 or CYP4F22 or CYP4F2 or CYP4F8 or CYP4F3
   Evidence: PMID 10191290, 11997390, 12368403, 11997390, 12368403, 10191290 Closed in the default model.

5. MAR06432, EC 1.1.1.35, 1.3.3.6, 2.3.1.154, 2.3.1.16, 3.1.2.2, 4.2.1.17, 5.1.99.4, 6.2.1.-
   13-carboxy-alpha-tocotrienol + ATP + CoA + 2 H2O + NAD+ => 11-carboxy-alpha-tocotrienol + AMP + 2 H+ + NADH + PPi + propanoyl-CoA  (mitochondria)
   Genes: ACAA1 or HSD17B10 or HADHA or ACOX3 or ACOT7 or ACOT8 or ACOT2 or ECHS1 or SLC27A1 or HSD17B4 or BAAT or HADHB or HADH or SLC27A2 or SLC27A3 or AASDH or ACOX1 or ACSF2 or SLC27A4 or ACAA2 or ACSF3 or ACOT4 or ACOT1 or AMACR

6. MAR06433, EC 1.1.1.35, 1.3.1.34, 1.3.3.6, 2.3.1.16, 3.1.2.2, 3.1.2.27, 4.2.1.17, 5.1.99.4, 5.3.3.8, 6.2.1.-
   11-carboxy-alpha-tocotrienol + ATP + CoA + 2 H2O + NAD+ + O2 => 9-carboxy-alpha-tocotrienol + acetyl-CoA + AMP + 2 H+ + H2O2 + NADH + PPi  (mitochondria)
   Genes: ACAA1 or HSD17B10 or HADHA or ACOX3 or ACOT7 or ACOT8 or DECR1 or ACOT2 or ECHS1 or SLC27A1 or HSD17B4 or BAAT or HADHB or HADH or SLC27A2 or SLC27A3 or AASDH or ACOX1 or ACSF2 or SLC27A4 or ACAA2 or ECI1 or ACSF3 or ACOT4 or ACOT1 or ECI2 or AMACR or DECR2

7. MAR06434
   9-carboxy-alpha-tocotrienol + ATP + CoA + 2 H2O + NAD+ => 7-carboxy-alpha-tocotrienol + AMP + 2 H+ + NADH + PPi + propanoyl-CoA  (mitochondria)

8. MAR06435, EC 1.1.1.35, 1.3.1.34, 1.3.3.6, 2.3.1.16, 3.1.2.2, 3.1.2.27, 4.2.1.17, 5.1.99.4, 5.3.3.8, 6.2.1.-
   7-carboxy-alpha-tocotrienol + ATP + CoA + 2 H2O + O2 => 5-carboxy-alpha-chromanol + acetyl-CoA + AMP + H+ + H2O2 + PPi  (mitochondria)
   Genes: ACAA1 or HSD17B10 or HADHA or ACOX3 or ACOT7 or ACOT8 or DECR1 or ACOT2 or ECHS1 or SLC27A1 or HSD17B4 or BAAT or HADHB or HADH or SLC27A2 or SLC27A3 or AASDH or ACOX1 or ACSF2 or SLC27A4 or ACAA2 or ECI1 or ACSF3 or ACOT4 or ACOT1 or ECI2 or AMACR or DECR2

9. MAR06436, EC 1.1.1.35, 1.3.3.6, 2.3.1.154, 2.3.1.16, 3.1.2.2, 4.2.1.17, 5.1.99.4, 6.2.1.-
   5-carboxy-alpha-chromanol + ATP + CoA + 2 H2O + NAD+ + O2 => 3-carboxy-alpha-chromanol + AMP + 2 H+ + H2O2 + NADH + PPi + propanoyl-CoA  (mitochondria)
   Genes: ACAA1 or HSD17B10 or HADHA or ACOX3 or ACOT7 or ACOT8 or ACOT2 or ECHS1 or SLC27A1 or HSD17B4 or BAAT or HADHB or HADH or SLC27A2 or SLC27A3 or AASDH or ACOX1 or ACSF2 or SLC27A4 or ACAA2 or ACSF3 or ACOT4 or ACOT1 or AMACR

10. MAR06441, EC 1.14.13.30
   gamma-tocotrienol + H+ + NADPH + O2 => 13-hydroxy-gamma-tocotrienol + H2O + NADP+  (cytosol)
   Genes: CYP4F11 or CYP4F22 or CYP4F2 or CYP4F8 or CYP4F3
   Evidence: PMID 11997390, 10191290, 12368403, 11997390, 10191290, 12368403 Closed in the default model.

11. MAR06443, EC 1.14.13.30
   13-hydroxy-gamma-tocotrienol + H+ + 2 NADPH + 2 O2 => 13-carboxy-gamma-tocotrienol + 3 H2O + 2 NADP+  (cytosol)
   Genes: CYP4F11 or CYP4F22 or CYP4F2 or CYP4F8 or CYP4F3
   Evidence: PMID 11997390, 10191290, 12368403, 11997390, 10191290, 12368403 Closed in the default model.

12. MAR06442, EC 1.14.13.30
   gamma-tocotrienol + H+ + NADPH + O2 => 13-hydroxy-gamma-tocotrienol + H2O + NADP+  (endoplasmic reticulum)
   Genes: CYP4F11 or CYP4F22 or CYP4F2 or CYP4F8 or CYP4F3
   Evidence: PMID 11997390, 10191290, 12368403, 11997390, 10191290, 12368403 Closed in the default model.

13. MAR06444, EC 1.14.13.30
   13-hydroxy-gamma-tocotrienol + H+ + 2 NADPH + 2 O2 => 13-carboxy-gamma-tocotrienol + 3 H2O + 2 NADP+  (endoplasmic reticulum)
   Genes: CYP4F11 or CYP4F22 or CYP4F2 or CYP4F8 or CYP4F3
   Evidence: PMID 11997390, 10191290, 12368403, 11997390, 10191290, 12368403 Closed in the default model.

14. MAR06447
   13-carboxy-gamma-tocotrienol + ATP + CoA + 2 H2O + NAD+ => 11-carboxy-gamma-tocotrienol + AMP + 2 H+ + NADH + PPi + propanoyl-CoA  (mitochondria) Closed in the default model.

15. MAR06448, EC 1.1.1.35, 1.3.1.34, 1.3.3.6, 2.3.1.16, 3.1.2.2, 3.1.2.27, 4.2.1.17, 5.1.99.4, 5.3.3.8, 6.2.1.-
   11-carboxy-gamma-tocotrienol + ATP + CoA + 2 H2O + NAD+ + O2 => 9-carboxy-gamma-tocotrienol + acetyl-CoA + AMP + 2 H+ + H2O2 + NADH + PPi  (mitochondria)
   Genes: ACAA1 or HSD17B10 or HADHA or ACOX3 or ACOT7 or ACOT8 or DECR1 or ACOT2 or ECHS1 or SLC27A1 or HSD17B4 or BAAT or HADHB or HADH or SLC27A2 or SLC27A3 or AASDH or ACOX1 or ACSF2 or SLC27A4 or ACAA2 or ECI1 or ACSF3 or ACOT4 or ACOT1 or ECI2 or AMACR or DECR2 Closed in the default model.

16. MAR06450, EC 1.1.1.35, 1.3.3.6, 2.3.1.154, 2.3.1.16, 3.1.2.2, 4.2.1.17, 5.1.99.4, 6.2.1.-
   9-carboxy-gamma-tocotrienol + ATP + CoA + 2 H2O + NAD+ => 7-carboxy-gamma-tocotrienol + AMP + 2 H+ + NADH + PPi + propanoyl-CoA  (mitochondria)
   Genes: ACAA1 or HSD17B10 or HADHA or ACOX3 or ACOT7 or ACOT8 or ACOT2 or ECHS1 or SLC27A1 or HSD17B4 or BAAT or HADHB or HADH or SLC27A2 or SLC27A3 or AASDH or ACOX1 or ACSF2 or SLC27A4 or ACAA2 or ACSF3 or ACOT4 or ACOT1 or AMACR Closed in the default model.

17. MAR06451, EC 1.1.1.35, 1.3.1.34, 1.3.3.6, 2.3.1.16, 3.1.2.2, 3.1.2.27, 4.2.1.17, 5.1.99.4, 5.3.3.8, 6.2.1.-
   7-carboxy-gamma-tocotrienol + ATP + CoA + 2 H2O + O2 => 5-carboxy-gamma-chromanol + acetyl-CoA + AMP + H+ + H2O2 + PPi  (mitochondria)
   Genes: ACAA1 or HSD17B10 or HADHA or ACOX3 or ACOT7 or ACOT8 or DECR1 or ACOT2 or ECHS1 or SLC27A1 or HSD17B4 or BAAT or HADHB or HADH or SLC27A2 or SLC27A3 or AASDH or ACOX1 or ACSF2 or SLC27A4 or ACAA2 or ECI1 or ACSF3 or ACOT4 or ACOT1 or ECI2 or AMACR or DECR2 Closed in the default model.

18. MAR06453, EC 1.1.1.35, 1.3.3.6, 2.3.1.154, 2.3.1.16, 3.1.2.2, 4.2.1.17, 5.1.99.4, 6.2.1.-
   5-carboxy-gamma-chromanol + ATP + CoA + 2 H2O + NAD+ + O2 => AMP + gamma-carboxyethyl-hydroxychroman + 2 H+ + H2O2 + NADH + PPi + propanoyl-CoA  (mitochondria)
   Genes: ACAA1 or HSD17B10 or HADHA or ACOX3 or ACOT7 or ACOT8 or ACOT2 or ECHS1 or SLC27A1 or HSD17B4 or BAAT or HADHB or HADH or SLC27A2 or SLC27A3 or AASDH or ACOX1 or ACSF2 or SLC27A4 or ACAA2 or ACSF3 or ACOT4 or ACOT1 or AMACR

19. MAR06459
   5-nitro-gamma-tocopherol <=> gamma-tocopheroxyl-radical + nitrite  (cytosol)
   Evidence: PMID 11890747, 9789014

20. MAR06456
   gamma-tocopheroxyl-radical + H+ <=> gamma-tocopherol  (cytosol)
   Evidence: PMID 9789014

21. MAR06460
   5-nitro-gamma-tocopherol + H2O <=> gamma-tocopherol + H+ + peroxynitrite  (cytosol)
   Evidence: PMID 11890747

22. MAR06464, EC 1.14.13.30
   gamma-tocopherol + H+ + NADPH + O2 => 13-hydroxy-gamma-tocopherol + H2O + NADP+  (cytosol)
   Genes: CYP4F11 or CYP4F22 or CYP4F2 or CYP4F8 or CYP4F3
   Evidence: PMID 11997390

23. MAR06466, EC 1.14.13.30
   13-hydroxy-gamma-tocopherol + H+ + 2 NADPH + 2 O2 => 13-carboxy-gamma-tocopherol + 3 H2O + 2 NADP+  (cytosol)
   Genes: CYP4F11 or CYP4F22 or CYP4F2 or CYP4F8 or CYP4F3
   Evidence: PMID 11997390

24. RE3636C (MAR04007), EC 1.3.3.6
   gamma-tocopheroxyl-radical + H2O => 8alpha-hydroxy-gamma-tocopherone + H+  (cytosol)
   Evidence: PMID 10385606, 11722951, 9789014 Closed in the default model.

25. MAR06457
   8alpha-hydroxy-gamma-tocopherone => gamma-tocopheroxyl-radical + hydroxide  (cytosol)
   Evidence: PMID 10385606, 9789014, 11722951 Closed in the default model.

26. MAR06465, EC 1.14.13.30
   gamma-tocopherol + H+ + NADPH + O2 => 13-hydroxy-gamma-tocopherol + H2O + NADP+  (endoplasmic reticulum)
   Genes: CYP4F11 or CYP4F22 or CYP4F2 or CYP4F8 or CYP4F3
   Evidence: PMID 11997390 Closed in the default model.

27. MAR06467, EC 1.14.13.30
   13-hydroxy-gamma-tocopherol + H+ + 2 NADPH + 2 O2 => 13-carboxy-gamma-tocopherol + 3 H2O + 2 NADP+  (endoplasmic reticulum)
   Genes: CYP4F11 or CYP4F22 or CYP4F2 or CYP4F8 or CYP4F3
   Evidence: PMID 11997390 Closed in the default model.

28. MAR06470
   13-carboxy-gamma-tocopherol + ATP + CoA + 2 H2O + NAD+ + O2 => 11-carboxy-gamma-chromanol + AMP + 2 H+ + H2O2 + NADH + PPi + propanoyl-CoA  (mitochondria)

29. MAR06471, EC 1.1.1.35, 1.3.3.6, 2.3.1.154, 2.3.1.16, 3.1.2.2, 4.2.1.17, 5.1.99.4, 6.2.1.-
   11-carboxy-gamma-chromanol + ATP + CoA + 2 H2O + NAD+ + O2 => 9-carboxy-gamma-chromanol + acetyl-CoA + AMP + 2 H+ + H2O2 + NADH + PPi  (mitochondria)
   Genes: ACAA1 or HSD17B10 or HADHA or ACOX3 or ACOT7 or ACOT8 or ACOT2 or ECHS1 or SLC27A1 or HSD17B4 or BAAT or HADHB or HADH or SLC27A2 or SLC27A3 or AASDH or ACOX1 or ACSF2 or SLC27A4 or ACAA2 or ACSF3 or ACOT4 or ACOT1 or AMACR

30. MAR06472, EC 1.1.1.35, 1.3.3.6, 2.3.1.154, 2.3.1.16, 3.1.2.2, 4.2.1.17, 5.1.99.4, 6.2.1.-
   9-carboxy-gamma-chromanol + ATP + CoA + 2 H2O + NAD+ + O2 => 7-carboxy-gamma-chromanol + AMP + 2 H+ + H2O2 + NADH + PPi + propanoyl-CoA  (mitochondria)
   Genes: ACAA1 or HSD17B10 or HADHA or ACOX3 or ACOT7 or ACOT8 or ACOT2 or ECHS1 or SLC27A1 or HSD17B4 or BAAT or HADHB or HADH or SLC27A2 or SLC27A3 or AASDH or ACOX1 or ACSF2 or SLC27A4 or ACAA2 or ACSF3 or ACOT4 or ACOT1 or AMACR

31. MAR06473, EC 1.1.1.35, 1.3.3.6, 2.3.1.154, 2.3.1.16, 3.1.2.2, 4.2.1.17, 5.1.99.4, 6.2.1.-
   7-carboxy-gamma-chromanol + ATP + CoA + 2 H2O + NAD+ + O2 => 5-carboxy-gamma-chromanol + acetyl-CoA + AMP + 2 H+ + H2O2 + NADH + PPi  (mitochondria)
   Genes: ACAA1 or HSD17B10 or HADHA or ACOX3 or ACOT7 or ACOT8 or ACOT2 or ECHS1 or SLC27A1 or HSD17B4 or BAAT or HADHB or HADH or SLC27A2 or SLC27A3 or AASDH or ACOX1 or ACSF2 or SLC27A4 or ACAA2 or ACSF3 or ACOT4 or ACOT1 or AMACR

32. MAR06476, EC 1.14.13.30
   alpha-tocopherol + H+ + NADPH + O2 => 13-hydroxy-alpha-tocopherol + H2O + NADP+  (cytosol)
   Genes: CYP4F11 or CYP4F22 or CYP4F2 or CYP4F8 or CYP4F3
   Evidence: PMID 11997390

33. MAR06478, EC 1.14.13.30
   13-hydroxy-alpha-tocopherol + H+ + 2 NADPH + 2 O2 => 13-carboxy-alpha-tocopherol + 3 H2O + 2 NADP+  (cytosol)
   Genes: CYP4F11 or CYP4F22 or CYP4F2 or CYP4F8 or CYP4F3
   Evidence: PMID 11997390

34. MAR06500
   alpha-tocopheryl hydroquinone [cytosol] + ubiquinone [mitochondria] => alpha-tocopheryl quinone [cytosol] + ubiquinol [mitochondria]
   Evidence: PMID 9223282, 9223282 Closed in the default model.

35. MAR06477, EC 1.14.13.30
   alpha-tocopherol + H+ + NADPH + O2 => 13-hydroxy-alpha-tocopherol + H2O + NADP+  (endoplasmic reticulum)
   Genes: CYP4F11 or CYP4F22 or CYP4F2 or CYP4F8 or CYP4F3
   Evidence: PMID 11997390 Closed in the default model.

36. MAR06479, EC 1.14.13.30
   13-hydroxy-alpha-tocopherol + H+ + 2 NADPH + 2 O2 => 13-carboxy-alpha-tocopherol + 3 H2O + 2 NADP+  (endoplasmic reticulum)
   Genes: CYP4F11 or CYP4F22 or CYP4F2 or CYP4F8 or CYP4F3
   Evidence: PMID 11997390 Closed in the default model.

37. MAR06482
   13-carboxy-alpha-tocopherol + ATP + CoA + 2 H2O + NAD+ + O2 => 11-carboxy-alpha-chromanol + AMP + 2 H+ + H2O2 + NADH + PPi + propanoyl-CoA  (mitochondria)

38. MAR06484, EC 1.1.1.35, 1.3.3.6, 2.3.1.154, 2.3.1.16, 3.1.2.2, 4.2.1.17, 5.1.99.4, 6.2.1.-
   11-carboxy-alpha-chromanol + ATP + CoA + 2 H2O + NAD+ + O2 => 9-carboxy-alpha-chromanol + acetyl-CoA + AMP + 2 H+ + H2O2 + NADH + PPi  (mitochondria)
   Genes: ACAA1 or HSD17B10 or HADHA or ACOX3 or ACOT7 or ACOT8 or ACOT2 or ECHS1 or SLC27A1 or HSD17B4 or BAAT or HADHB or HADH or SLC27A2 or SLC27A3 or AASDH or ACOX1 or ACSF2 or SLC27A4 or ACAA2 or ACSF3 or ACOT4 or ACOT1 or AMACR

39. MAR06486, EC 1.1.1.35, 1.3.3.6, 2.3.1.154, 2.3.1.16, 3.1.2.2, 4.2.1.17, 5.1.99.4, 6.2.1.-
   9-carboxy-alpha-chromanol + ATP + CoA + 2 H2O + NAD+ + O2 => 7-carboxy-alpha-chromanol + AMP + 2 H+ + H2O2 + NADH + PPi + propanoyl-CoA  (mitochondria)
   Genes: ACAA1 or HSD17B10 or HADHA or ACOX3 or ACOT7 or ACOT8 or ACOT2 or ECHS1 or SLC27A1 or HSD17B4 or BAAT or HADHB or HADH or SLC27A2 or SLC27A3 or AASDH or ACOX1 or ACSF2 or SLC27A4 or ACAA2 or ACSF3 or ACOT4 or ACOT1 or AMACR

40. MAR06488
   7-carboxy-alpha-chromanol + ATP + CoA + 2 H2O + NAD+ + O2 => 5-carboxy-alpha-chromanol + acetyl-CoA + AMP + 2 H+ + H2O2 + NADH + PPi  (mitochondria)

41. RE2327C (MAR03047), EC 1.14.99.10
   alpha-tocopheryl hydroquinone + ubiquinone => alpha-tocopheryl quinone + ubiquinol  (cytosol)
   Evidence: PMID 9223282 Closed in the default model.

42. MAR06490, EC 2.4.1.17
   gamma-carboxyethyl-hydroxychroman + UDP-glucuronate => gamma-CEHC-glucuronide + UDP  (cytosol)
   Genes: UGT2B10 or UGT2A3 or UGT2B28 or UGT3A1 or UGT2B4 or UGT1A6 or UGT3A2 or UGT2B7 or UGT2A1 or UGT2B15 or UGT2B17 or UGT2B11 or UGT1A5 or UGT1A9 or UGT1A1 or UGT1A8 or UGT1A10 or UGT1A3 or UGT1A7 or UGT1A4
   Evidence: PMID 10191290 Closed in the default model.

43. MAR06492, EC 3.2.1.31
   gamma-CEHC-glucuronide + H2O <=> gamma-carboxyethyl-hydroxychroman + glucuronate + H+  (cytosol)
   Genes: KL or GUSB
   Evidence: PMID 10191290, 10191290

44. MAR06495, EC 2.4.1.17
   3-carboxy-alpha-chromanol + UDP-glucuronate => alpha-CEHC-glucuronide + UDP  (cytosol)
   Genes: UGT2B10 or UGT2A3 or UGT2B28 or UGT3A1 or UGT2B4 or UGT1A6 or UGT3A2 or UGT2B7 or UGT2A1 or UGT2B15 or UGT2B17 or UGT2B11 or UGT1A5 or UGT1A9 or UGT1A1 or UGT1A8 or UGT1A10 or UGT1A3 or UGT1A7 or UGT1A4
   Evidence: PMID 10191290 Closed in the default model.

45. MAR06496, EC 3.2.1.31
   alpha-CEHC-glucuronide + H2O => 3-carboxy-alpha-chromanol + glucuronate + H+  (cytosol)
   Genes: KL or GUSB
   Evidence: PMID 10191290, 11818531, 11087858, 10690708 Closed in the default model.